Glycolysis / Gluconeogenesis in Chlamydia trachomatis IU824
Subsystem of 1260222.3 (emmamglass/PATHGENN), a genome-scale metabolic model of Chlamydia trachomatis IU824. It holds 18 reactions and 15 genes.
The model file names no subsystems; reactions are grouped by the subsystem or pathway that their identifiers have in BiGG, VMH, KEGG or MetaCyc, so a group may be only a fragment of its pathway.
The model names genes by KEGG entries, such as ctri:BN197_7031. These are probably homologs, not this organism's own genes.

1. 3-PGK (rxn38257_c), EC 2.7.2.3
   3-Phosphoglycerate + ATP ⇌ 1,3-Bisphospho-D-glycerate + ADP  (cytosol)
   Genes: ctri:BN197_7031

2. 3-phosphoglyceraldehyde dehydrogenase (rxn38113_c), EC 1.2.1.12, 1.2.1.59
   NAD + Phosphate + Glyceraldehyde3-phosphate ⇌ NADH + H+ + 1,3-Bisphospho-D-glycerate  (cytosol)
   Genes: ctrd:SOTOND1_00538

3. Enzyme N6-(Dihydrolipoyl)Lysine:Nad+ Oxidoreductase; Dihydrolipoyl Dehydrogenase (rxn31329_c), EC 1.8.1.4
   NAD + Dihydrolipoamide-E ⇌ Enzyme N6-(lipoyl)lysine + NADH + H+  (cytosol)
   Genes: ctrd:SOTOND1_00592

4. RXN-6182 (rxn38399_c), EC 5.3.1.9
   6-O-phosphonato-alpha-D-glucopyranose ⇌ 6-O-phosphonato-beta-D-fructofuranose  (cytosol)
   Genes: ctg:E11023_01970

5. 6-phosphofructokinase (rxn38004_c), EC 2.7.1.11
   6-O-phosphonato-beta-D-fructofuranose + ATP ⇌ 1,6-di-O-phosphonato-beta-D-fructofuranose + ADP + H+  (cytosol)
   Genes: ctd:CTDEC_0205

6. 1,6-Diphosphofructose aldolase (rxn38097_c), EC 4.1.2.13
   1,6-di-O-phosphonato-beta-D-fructofuranose ⇌ Glycerone-phosphate + Glyceraldehyde3-phosphate  (cytosol)
   Genes: ctr:CT_215

7. Triosephosphate Isomerase (rxn33035_c), EC 5.3.1.1
   Glyceraldehyde3-phosphate ⇌ Glycerone-phosphate  (cytosol)
   Genes: ctrd:SOTOND1_00345

8. DIHYDLIPACETRANS-RXN (rxn38077_c), EC 2.3.1.12
   Acetyl-CoA + Dihydrolipoamide ⇌ CoA + S-Acetyldihydrolipoamide  (cytosol)
   Genes: ctrd:SOTOND1_00257

9. 2-(alpha-Hydroxyethyl)thiamine diphosphate:lipoamide (rxn34254_c), EC 1.2.4.1
   Lipoamide + 2-Hydroxyethyl-ThPP ⇌ TPP + S-Acetyldihydrolipoamide  (cytosol)
   Genes: ctrd:SOTOND1_00255 or ctrp:L11322_00252

10. pyruvate dehydrogenase E1 component alpha subunit (rxn31361_c), EC 1.2.4.1, 2.2.1.6, 4.1.1.1
   Pyruvate + TPP + H+ → 2-Hydroxyethyl-ThPP + CO2  (cytosol)
   Genes: ctrd:SOTOND1_00255 or ctrp:L11322_00252

11. 2-Phospho-D-glycerate 2,3-phosphomutase (rxn35234_c), EC 5.4.2.1, 5.4.2.11, 5.4.2.12
   3-Phosphoglycerate ⇌ 2-Phospho-D-glycerate  (cytosol)
   Genes: ctrd:SOTOND1_00769

12. 14-3-2-protein (rxn37953_c), EC 4.2.1.11
   2-Phospho-D-glycerate ⇌ H2O + Phosphoenolpyruvate  (cytosol)
   Genes: ctrd:SOTOND1_00622

13. Gtp:Oxaloacetate Carboxy-Lyase (Adding Gtp;Phosphoenolpyruvate-Forming) (rxn00305_c), EC 4.1.1.32
   Oxaloacetate + GTP ⇌ CO2 + GDP + Phosphoenolpyruvate  (cytosol)
   Genes: ctrd:SOTOND1_00757

14. ATP:pyruvate 2-O-phosphotransferase (rxn35242_c), EC 2.7.1.40
   ADP + Phosphoenolpyruvate + H+ ⇌ ATP + Pyruvate  (cytosol)
   Genes: ctrd:SOTOND1_00350

15. Itp:Oxaloacetate Carboxy-Lyase (Adding Itp; Phosphoenolpyruvate-Forming) (rxn00519_c), EC 4.1.1.32
   Oxaloacetate + ITP → CO2 + Phosphoenolpyruvate + IDP  (cytosol)
   Genes: ctrd:SOTOND1_00757

16. Phosphoglucomutase (rxn33867_c), EC 5.4.2.2, 5.4.2.5
   Glucose-1-phosphate ⇌ D-glucose-6-phosphate  (cytosol)
   Genes: salx:SALLE_v1c03860

17. Glucose-6-Phosphate Isomerase (rxn34220_c), EC 5.1.3.15, 5.3.1.9
   D-glucose-6-phosphate ⇌ beta-D-Glucose 6-phosphate  (cytosol)
   Genes: ctg:E11023_01970

18. Glucose-6-Phosphate Isomerase (rxn33486_c), EC 5.3.1.9
   beta-D-Glucose 6-phosphate ⇌ D-fructose-6-phosphate  (cytosol)
   Genes: ctg:E11023_01970

Genes: ctd:CTDEC_0205, ctr:CT_215, ctri:BN197_7031, ctrd:SOTOND1_00592, ctrd:SOTOND1_00345, ctg:E11023_01970, ctrd:SOTOND1_00255, ctrp:L11322_00252, ctrd:SOTOND1_00257, ctrd:SOTOND1_00769, ctrd:SOTOND1_00538, ctrd:SOTOND1_00622, ctrd:SOTOND1_00757, salx:SALLE_v1c03860, ctrd:SOTOND1_00350